One subsystem of 1380768.3 (emmamglass/PATHGENN), a genome-scale metabolic model of Campylobacter jejuni subsp. jejuni 00-2538: 7 reactions and 7 genes.
The model file names no subsystems; reactions are grouped by the subsystem or pathway that their identifiers have in BiGG, VMH, KEGG or MetaCyc, so a group may be only a fragment of its pathway.
The model names genes by KEGG entries, such as llm:llmg_2331. These are probably homologs, not this organism's own genes.

reaction | equation | compartment | EC | gene rule | PMID
Glutathione Reductase (Nadph) | Oxidized glutathione + NADPH + H+ ⇌ 2 GSH + NADP | cytosol | 1.6.4.2, 1.8.1.7 | llm:llmg_2331 | -
gamma-L-Glutamyl-L-cysteinyl-glycine:spermidine ligase (ADP-forming) | ATP + GSH + Spermidine → Glutathionylspermidine + ADP + Phosphate + H+ | cytosol | 6.3.1.8, 6.3.1.9 | hpit:NCTC13334_00926 | -
gamma-L-Glutamyl-L-cysteinyl-glycine:spermidine amidase | H2O + Glutathionylspermidine ⇌ GSH + Spermidine | cytosol | 3.5.1.-, 3.5.1.78 | hpit:NCTC13334_00926 | -
5-OXOPROLINASE-(ATP-HYDROLYSING)-RXN | 5-Oxoproline + 2 H2O + ATP ⇌ ADP + Phosphate + L-Glutamate + H+ | cytosol | 3.5.2.9 | pls:VT03_29825 | -
Cytosol Aminopeptidase | R-S-Cysteinylglycine + H2O ⇌ Glycine + R-S-Alanine | cytosol | 3.4.11.1, 3.4.11.2, 3.4.11.23 | cje:Cj0929 or dsf:UWK_00061 or cje:Cj0980 | -
L-cysteinylglycine dipeptidase | Cys-Gly + H2O ⇌ Glycine + L-Cysteine | cytosol | 3.4.11.1, 3.4.11.2, 3.4.11.23 | cje:Cj0929 or dsf:UWK_00061 or cje:Cj0980 | -
Isocitrate Dehydrogenase (Nadp+) | NADP + Isocitrate → NADPH + CO2 + 2-Oxoglutarate | cytosol | 1.1.1.42 | cje:Cj0531 | -

Genes: llm:llmg_2331, pls:VT03_29825, cje:Cj0929, dsf:UWK_00061, cje:Cj0980, hpit:NCTC13334_00926, cje:Cj0531

Subsystem: Glutathione metabolism